# Cardiolipin Biosynthesis CL(a-13:0/i-21:0/a-17:0/a-15:0) (SMP0048211, PW049117)

Organism: Homo sapiens
Category: Disease

## Description
Cardiolipin (CL) is an important component of the inner mitochondrial membrane where it constitutes about 20% of the total lipid composition. It is essential for the optimal function of numerous enzymes that are involved in mitochondrial energy metabolism. (Wikipedia) Cardiolipin biosynthesis occurs mainly in the mitochondria, but there also exists an alternative synthesis route for CDP-diacylglycerol that takes place in the endoplasmic reticulum. This second route may supplement this pathway. All membrane-localized enzymes are coloured dark green in the image. First, dihydroxyacetone phosphate (or glycerone phosphate) from glycolysis is used by the cytosolic enzyme glycerol-3-phosphate dehydrogenase [NAD(+)] to synthesize sn-glycerol 3-phosphate. Second, the mitochondrial outer membrane enzyme glycerol-3-phosphate acyltransferase esterifies an acyl-group to the sn-1 position of sn-glycerol 3-phosphate to form 1-acyl-sn-glycerol 3-phosphate (lysophosphatidic acid or LPA). Third, the enzyme 1-acyl-sn-glycerol-3-phosphate acyltransferase converts LPA into phosphatidic acid (PA or 1,2-diacyl-sn-glycerol 3-phosphate) by esterifying an acyl-group to the sn-2 position of the glycerol backbone. PA is then transferred to the inner mitochondrial membrane to continue cardiolipin synthesis. Fourth, magnesium-dependent phosphatidate cytidylyltransferase catalyzes the conversion of PA into CDP-diacylglycerol. Fifth, CDP-diacylglycerol--glycerol-3-phosphate 3-phosphatidyltransferase synthesizes phosphatidylglycerophosphate (PGP). Sixth, phosphatidylglycerophosphatase and protein-tyrosine phosphatase dephosphorylates PGP to form phosphatidylglycerol (PG). Last, cardiolipin synthase catalyzes the synthesis of cardiolipin by transferring a phosphatidyl group from a second CDP-diacylglycerol to PG. It requires a divalent metal cation cofactor. Newly synthesized cardiolipins undergo remodeling, a process carried out by the enzyme tafazzin. A mutated tafazzin gene disrupts this post-synthetic remodeling and causes Barth syndrome (BTHS), an X-linked human disease (PMID: 16973164). BTHS patients seem to lack acyl specificity and consequently, many potential cardiolipin species can exist (PMID: 16226238).

## Proteins
Phosphatidate cytidylyltransferase 2 (CDS2, O95674); Cardiolipin synthase (CRLS1, Q9UJA2); CDP-diacylglycerol--glycerol-3-phosphate 3-phosphatidyltransferase, mitochondrial (PGS1, Q32NB8); Glycerol-3-phosphate acyltransferase 1, mitochondrial (GPAM, Q9HCL2); Glycerol-3-phosphate dehydrogenase [NAD(+)], cytoplasmic (GPD1, P21695); Phosphatidylglycerophosphatase and protein-tyrosine phosphatase 1 (PTPMT1, Q8WUK0); 1-acyl-sn-glycerol-3-phosphate acyltransferase epsilon (AGPAT5, Q9NUQ2)

## Metabolites
Anteisotridecanoyl-CoA; CDP-DG(a-13:0/i-21:0); CDP-DG(a-17:0/a-15:0); CL(a-13:0/i-21:0/a-17:0/a-15:0); Coenzyme A; Cytidine monophosphate; Cytidine triphosphate; Dihydroxyacetone phosphate; Glycerol 3-phosphate; Hydrogen Ion; Isoheneicosanoyl-CoA; LPA(a-13:0/0:0); NAD; NADH; PA(a-13:0/i-21:0); PG(a-13:0/i-21:0); PGP(a-13:0/i-21:0); Phosphate; Pyrophosphate; Water

## Steps
1. NADH + Dihydroxyacetone phosphate + Hydrogen Ion => NAD + Glycerol 3-phosphate; catalysed by Glycerol-3-phosphate dehydrogenase [NAD(+)], cytoplasmic (GPD1)
2. Anteisotridecanoyl-CoA + Glycerol 3-phosphate => Coenzyme A + LPA(a-13:0/0:0); catalysed by Glycerol-3-phosphate acyltransferase 1, mitochondrial (GPAM)
3. Isoheneicosanoyl-CoA + LPA(a-13:0/0:0) => Coenzyme A + PA(a-13:0/i-21:0); catalysed by 1-acyl-sn-glycerol-3-phosphate acyltransferase epsilon (AGPAT5)
4. Cytidine triphosphate + PA(a-13:0/i-21:0) => CDP-DG(a-13:0/i-21:0) + Pyrophosphate; catalysed by Phosphatidate cytidylyltransferase 2 (CDS2); EC 2.7.7.41
5. CDP-DG(a-13:0/i-21:0) + Glycerol 3-phosphate => Cytidine monophosphate + PGP(a-13:0/i-21:0); catalysed by CDP-diacylglycerol--glycerol-3-phosphate 3-phosphatidyltransferase, mitochondrial (PGS1); EC 2.7.8.5
6. PGP(a-13:0/i-21:0) + Water => PG(a-13:0/i-21:0) + Phosphate; catalysed by Phosphatidylglycerophosphatase and protein-tyrosine phosphatase 1 (PTPMT1)
7. PG(a-13:0/i-21:0) + CDP-DG(a-17:0/a-15:0) => Cytidine monophosphate + CL(a-13:0/i-21:0/a-17:0/a-15:0); catalysed by Cardiolipin synthase (CRLS1)

## Linked pathways
Glycolysis via Dihydroxyacetone phosphate

## References
PMID 16678169, PMID 21173190, PMID 22409430, PMID 18238778, PMID 16460752, PMID 24549054, PMID 7772607, PMID 14702039, PMID 17974005